rosmarinic acid biosynthesis I in Phenylobacterium zucineum
Subsystem of Phenylobacterium-zucineum (paromita98/RECONSTRUCTION-OF-GENOME-SCALE-METABOLIC-MODEL), a genome-scale metabolic model of Phenylobacterium zucineum. It holds 13 reactions and 10 genes.

- 2-Oxoglutarate + L-Tryptophan ⇌ L-Glutamate + Indolepyruvate in the cytosol. L-Tryptophan:2-oxoglutarate aminotransferase (EC 2.6.1.1, 2.6.1.57, 2.6.1.27), encoded by NC_011144_1_2597668_2598834.
- 2-Oxoglutarate + 5-Hydroxy-L-tryptophan ⇌ L-Glutamate + 5-Hydroxyindolepyruvate in the cytosol. 5-Hydroxy-L-tryptophan:2-oxoglutarate aminotransferase (EC 2.6.1.1, 2.6.1.57, 2.6.1.27), encoded by NC_011144_1_2597668_2598834.
- L-Phenylalanine → NH3 + (E)-Cinnamate in the cytosol. L-phenylalanine ammonia-lyase (trans-cinnamate-forming) (EC 4.3.1.23, 4.3.1.25), no gene assigned.
- ATP + CoA + (E)-Cinnamate → H+ + AMP + PPi + Cinnamoyl-CoA in the cytosol. trans-Cinnamate:CoA ligase (AMP-forming) (EC 6.2.1.12), encoded by NC_011144_1_1290457_1292223 or NC_011144_1_2892896_2891127 or NC_011144_1_2937175_2938998 or NC_011144_1_604156_602423.
- NAD + PLCT ⇌ H+ + NADH + Phenylpyruvate in the cytosol. Phenyllactate:NAD+ oxidoreductase (EC 1.1.1.110, 1.1.1.222), no gene assigned.
- NADP + PLCT ⇌ H+ + NADPH + Phenylpyruvate in the cytosol. Phenyllactate:NADP+ oxidoreductase (EC 1.1.1.110, 1.1.1.222), no gene assigned.
- ATP + CoA + 4-Coumarate → H+ + AMP + PPi + 4-Coumaroyl-CoA in the cytosol. 4-Coumarate:CoA ligase (AMP-forming) (EC 6.2.1.12), encoded by NC_011144_1_1290457_1292223 or NC_011144_1_2892896_2891127 or NC_011144_1_2937175_2938998 or NC_011144_1_604156_602423.
- ATP + CoA + Caffeate → H+ + AMP + PPi + Caffeoyl-CoA in the cytosol. Caffeate:CoA ligase (AMP-forming) (EC 6.2.1.12), encoded by NC_011144_1_1290457_1292223 or NC_011144_1_2892896_2891127 or NC_011144_1_2937175_2938998 or NC_011144_1_604156_602423.
- ATP + CoA + Ferulate → H+ + AMP + PPi + Feruloyl-CoA in the cytosol. Ferulate:CoA ligase (AMP-forming) (EC 6.2.1.12), encoded by NC_011144_1_1290457_1292223 or NC_011144_1_1326487_1327887 or NC_011144_1_1526219_1527736 or NC_011144_1_2136872_2138410 or NC_011144_1_2881995_2880433 or NC_011144_1_2892896_2891127 or NC_011144_1_2937175_2938998 or NC_011144_1_3738622_3737087 or NC_011144_1_604156_602423.
- ATP + CoA + Sinapate → H+ + AMP + PPi + Sinapoyl-CoA in the cytosol. Sinapate:CoA ligase (AMP-forming) (EC 6.2.1.12), encoded by NC_011144_1_1290457_1292223 or NC_011144_1_2892896_2891127 or NC_011144_1_2937175_2938998 or NC_011144_1_604156_602423.
- NAD + HPL ⇌ H+ + NADH + p-hydroxyphenylpyruvate in the cytosol. 4-hydroxyphenyllactate:NAD+ oxidoreductase (EC 1.1.1.110, 1.1.1.222), no gene assigned.
- NADP + HPL ⇌ H+ + NADPH + p-hydroxyphenylpyruvate in the cytosol. 4-Hydroxyphenyllactate:NADP+ oxidoreductase (EC 1.1.1.110, 1.1.1.222), no gene assigned.
- ATP + CoA + 5-Hydroxyferulate → AMP + PPi + 5-Hydroxyferuloyl-CoA in the cytosol. 4-coumarate:CoA ligase (AMP-forming) (EC 6.2.1.12), encoded by NC_011144_1_1290457_1292223 or NC_011144_1_2892896_2891127 or NC_011144_1_2937175_2938998 or NC_011144_1_604156_602423.